KBase model GCF_000011025.1: One carbon pool by folate
Organism: Rothia mucilaginosa DY-18
8 reactions and 5 genes.
The model file names no subsystems; reactions are grouped by the subsystem or pathway that their identifiers have in BiGG, VMH, KEGG or MetaCyc, so a group may be only a fragment of its pathway.

- NADP + 5-Methyltetrahydrofolate <-> NADPH + H+ + 5-10-Methylenetetrahydrofolate in the cytosol. 5-methyltetrahydrofolate:NADP+ oxidoreductase (EC 1.5.1.20), encoded by RMDY18_RS08385. KEGG R01224.
- NADP + 5-10-Methylenetetrahydrofolate <-> NADPH + 5-10-Methenyltetrahydrofolate in the cytosol. 5,10-methylenetetrahydrofolate:NADP+ oxidoreductase (EC 1.5.1.5), encoded by RMDY18_RS07285. KEGG R01220.
- H2O + 5-10-Methenyltetrahydrofolate <-> H+ + 10-Formyltetrahydrofolate in the cytosol. 5,10-Methenyltetrahydrofolate 5-hydrolase(decyclizing) (EC 3.5.4.9), encoded by RMDY18_RS04050 or RMDY18_RS07285. KEGG R01655.
- ATP + Formate + Tetrahydrofolate <-> ADP + Phosphate + 10-Formyltetrahydrofolate in the cytosol. Formate:tetrahydrofolate ligase (ADP-forming) (EC 6.3.4.3), encoded by RMDY18_RS04050. KEGG R00943.
- NAD + 5-Methyltetrahydrofolate <-> NADH + H+ + 5-10-Methylenetetrahydrofolate in the cytosol. 5-methyltetrahydrofolate:NAD+ oxidoreductase (EC 1.5.1.20), encoded by RMDY18_RS08385. KEGG R07168.
- ATP + 5-Formyltetrahydrofolate -> ADP + Phosphate + 5-10-Methenyltetrahydrofolate in the cytosol. 5-Formyltetrahydrofolate cyclo-ligase (ADP-forming) (EC 6.3.3.2), encoded by RMDY18_RS02435. KEGG R02301.
- NADP + Tetrahydrofolate <-> NADPH + H+ + Dihydrofolate in the cytosol. 5,6,7,8-Tetrahydrofolate:NADP+ oxidoreductase (EC 1.5.1.3), encoded by RMDY18_RS01835. KEGG R00939.
- NADP + Dihydrofolate <-> NADPH + H+ + Folate in the cytosol. Dihydrofolate:NADP+ oxidoreductase (EC 1.5.1.3), encoded by RMDY18_RS01835. KEGG R02236.

Genes: RMDY18_RS08385, RMDY18_RS07285, RMDY18_RS04050, RMDY18_RS02435, RMDY18_RS01835